One subsystem of finalModels (diCenzo-GC/S_meliloti_pSymA_swapping), a genome-scale metabolic model of an organism or community that the file does not name: 6 reactions and 4 genes.
The model file names no subsystems; reactions are grouped by the subsystem or pathway that their identifiers have in BiGG, VMH, KEGG or MetaCyc, so a group may be only a fragment of its pathway.

1. Undecaprenyl-diphosphate phosphohydrolase, EC 3.6.1.27
   H2O + Bactoprenyl diphosphate → H+ + Phosphate + Undecaprenylphosphate  (cytosol)
   Genes: Annotated_BL225C.CDS.10569

2. UDPMurAc(oyl-L-Ala-D-gamma-Glu-L-Lys-D-Ala-D-Ala):undecaprenyl-, EC 2.7.8.13
   Undecaprenylphosphate + UDPMurAc(oyl-L-Ala-D-gamma-Glu-L-Lys-D-Ala-D-Ala) ⇌ UMP + MurAc(oyl-L-Ala-D-gamma-Glu-L-Lys-D-Ala-D-Ala)-diphospho- undecaprenol  (cytosol)
   Genes: Annotated_BL225C.CDS.9133

3. UDPMurAc(oyl-L-Ala-D-gamma-Glu-L-Lys-D-Ala-D-Ala):undecaprenyl-, EC 2.7.8.13
   Undecaprenylphosphate + UDP-N-acetylmuramoyl-L-alanyl-D-glutamyl-6-carboxy-L-lysyl-D-alanyl- D-alanine ⇌ UMP + Undecaprenyl-diphospho-N-acetylmuramoyl-L-alanyl-D-glutamyl-meso-2-6-diaminopimeloyl-D-alanyl-D-alanine  (cytosol)
   Genes: Annotated_BL225C.CDS.9133

4. UDP-N-acetylglucosamine-N-acetylmuramyl-(pentapeptide)pyrophosphoryl-undecaprenol N-acetylglucosamine transferase, EC 2.4.1.227
   UDP-N-acetylglucosamine + Undecaprenyl-diphospho-N-acetylmuramoyl-L-alanyl-D-glutamyl-meso-2-6-diaminopimeloyl-D-alanyl-D-alanine ⇌ UDP + Undecaprenyl-diphospho-N-acetylmuramoyl--N-acetylglucosamine-L-ala-D-glu-meso-2-6-diaminopimeloyl-D-ala-D-ala  (cytosol)
   Genes: Annotated_BL225C.CDS.9130

5. UDP-N-acetylglucosamine-N-acetylmuramyl-(pentapeptide)pyrophosphoryl-undecaprenol N-acetylglucosamine transferase, EC 2.4.1.227
   UDP-N-acetylglucosamine + MurAc(oyl-L-Ala-D-gamma-Glu-L-Lys-D-Ala-D-Ala)-diphospho- undecaprenol ⇌ UDP + Undecaprenyl-diphospho-N-acetylmuramoyl-(N-acetylglucosamine)-L-alanyl-gamma-D-glutamyl-L-lysyl-D-alanyl-D-alanine  (cytosol)
   Genes: Annotated_BL225C.CDS.9130

6. Undecaprenyl-diphospho-N-acetylmuramoyl-(N-acetylglucosamine)-, EC 6.3.5.-
   ATP + NH3 + Undecaprenyl-diphospho-N-acetylmuramoyl-(N-acetylglucosamine)-L-alanyl-gamma-D-glutamyl-L-lysyl-D-alanyl-D-alanine → H+ + Phosphate + ADP + Undecaprenyl-diphospho-N-acetylmuramoyl-(N-acetylglucosamine)-L-alanyl-D-isoglutaminyl-L-lysyl-D-alanyl-D-alanine  (cytosol)
   Genes: Annotated_BL225C.CDS.8524

Subsystem: Peptidoglycan biosynthesis